dTDP-D-desosamine biosynthesis in an organism or community that the file does not name
Subsystem of C_beijerinckii_791 (DriesClose/Validation-PaRMMoSaHN), a genome-scale metabolic model of an organism or community that the file does not name. It holds 5 reactions and 7 genes.

reaction | equation | compartment | EC | gene rule | PMID
rxn01675_c0: dTTP:alpha-D-glucose-1-phosphate thymidylyltransferase | Glucose-1-phosphate + TTP <-> PPi + dTDPglucose | cytosol | 2.7.7.24 | HFBJIN_13580 or HFBJIN_24235 | -
rxn01997_c0: dTDPglucose 4,6-hydro-lyase | dTDPglucose -> H2O + dTDP-4-oxo-6-deoxy-D-glucose | cytosol | 4.2.1.46 | HFBJIN_13460 or HFBJIN_24225 | -
rxn01998_c0: dTDP-4-acetamido-4,6-dideoxy-D-glucose:2-oxoglutarate aminotransferase | H+ + 2-Oxoglutarate + CoA + dTDP-4-acetamido-4,6-dideoxy-D-glucose <-> L-Glutamate + Acetyl-CoA + dTDP-4-oxo-6-deoxy-D-glucose | cytosol | 2.6.1.33 | HFBJIN_11470 or HFBJIN_24825 | -
rxn01999_c0: dTDP-4-amino-4,6-dideoxy-D-glucose:2-oxoglutarate aminotransferase | 2-Oxoglutarate + dTDP-4-amino-4,6-dideoxy-D-glucose <-> L-Glutamate + dTDP-4-oxo-6-deoxy-D-glucose | cytosol | 2.6.1.33 | HFBJIN_11470 or HFBJIN_24825 | -
rxn03066_c0: dTDP-4-amino-4,6-dideoxy-D-galactose:2-oxoglutarate aminotransferase | 2-Oxoglutarate + dTDP-4-amino-4,6-dideoxy-D-galactose <-> L-Glutamate + dTDP-4-oxo-6-deoxy-D-glucose | cytosol | 2.6.1.59 | HFBJIN_11470 or HFBJIN_23920 or HFBJIN_24825 | -